Path2Models BMID000000140673: Benzoxazinoid biosynthesis
Organism: Clostridium botulinum (strain Eklund 17B / Type B)
1 reaction and 1 gene.
The model assigns no subsystems; reactions are grouped by the KEGG pathway of their KEGG reaction, so a group may be only a fragment of its pathway. Arrows are two-way because the pipeline did not curate directions.

- indole + D-glyceraldehyde 3-phosphate ⇌ (1S,2R)-1-C-(indol-3-yl)glycerol 3-phosphate(2-) in the intracellular. (1S,2R)-1-C-(indol-3-yl)glycerol 3-phosphate D-glyceraldehyde-3-phosphate-lyase (EC 4.1.2.8, 4.2.1.20), encoded by MetaCyc_GJ4H_1964_MONOMER.